Organism: Homo sapiens
Category: Metabolic

## Summary
A triglyceride (TG, triacylglycerol, TAG, or triacylglyceride) is an ester derived from glycerol and three fatty acids. Triglycerides are the main constituents of body fat in humans and other animals, as well as vegetable fat. They are also present in the blood to enable the bidirectional transference of adipose fat and blood glucose from the liver, and are a major component of human skin oils. (Wikipedia) De novo biosynthesis of triglycerides is also known as the phosphatidic acid pathway, and it is mainly associated with the liver and adipose tissue. All membrane-localized enzymes are coloured dark green in the image. First, dihydroxyacetone phosphate (or glycerone phosphate) from glycolysis is used by the cytosolic enzyme glycerol-3-phosphate dehydrogenase [NAD(+)] to synthesize sn-glycerol 3-phosphate. Second, the mitochondrial outer membrane enzyme glycerol-3-phosphate acyltransferase esterifies an acyl-group to the sn-1 position of sn-glycerol 3-phosphate to form 1-acyl-sn-glycerol 3-phosphate (lysophosphatidic acid or LPA). The next three steps are localized to the endoplasmic reticulum membrane. The enzyme 1-acyl-sn-glycerol-3-phosphate acyltransferase converts LPA into phosphatidic acid (1,2-diacyl-sn-glycerol 3-phosphate) by esterifying an acyl-group to the sn-2 position of the glycerol backbone. Next, magnesium-dependent phosphatidate phosphatase catalyzes the conversion of phosphatidic acid into diacylglycerol. Last, the enzyme diacylglycerol O-acyltransferase synthesizes triacylglycerol from diacylglycerol and a fatty acyl-CoA.

## Proteins
Glycerol-3-phosphate acyltransferase 1, mitochondrial (GPAM, Q9HCL2); Glycerol-3-phosphate dehydrogenase [NAD(+)], cytoplasmic (GPD1, P21695); 1-acyl-sn-glycerol-3-phosphate acyltransferase alpha (AGPAT1, Q99943); Diacylglycerol O-acyltransferase 1 (DGAT1, O75907); Phosphatidate phosphatase LPIN1 (LPIN1, Q14693)

## Metabolites
Coenzyme A; DG(24:0/20:0/0:0); Dihydroxyacetone phosphate; Eicosanoyl-CoA; Eicosapentaenoyl-CoA; Glycerol 3-phosphate; Hydrogen Ion; LPA(24:0/0:0); NAD; NADH; PA(24:0/20:0); Phosphate; TG(24:0/20:0/20:5(5Z,8Z,11Z,14Z,17Z)); Tetracosanoyl-CoA; Water

## Steps
1. NADH + Dihydroxyacetone phosphate + Hydrogen Ion => NAD + Glycerol 3-phosphate; catalyst: Glycerol-3-phosphate dehydrogenase [NAD(+)], cytoplasmic (GPD1)
2. Tetracosanoyl-CoA + Glycerol 3-phosphate => Coenzyme A + LPA(24:0/0:0); catalyst: Glycerol-3-phosphate acyltransferase 1, mitochondrial (GPAM)
3. Eicosanoyl-CoA + LPA(24:0/0:0) => Coenzyme A + PA(24:0/20:0); catalyst: 1-acyl-sn-glycerol-3-phosphate acyltransferase alpha (AGPAT1)
4. Water + PA(24:0/20:0) => DG(24:0/20:0/0:0) + Phosphate; catalyst: Phosphatidate phosphatase LPIN1 (LPIN1)
5. Eicosapentaenoyl-CoA + DG(24:0/20:0/0:0) => Coenzyme A + TG(24:0/20:0/20:5(5Z,8Z,11Z,14Z,17Z)); catalyst: Diacylglycerol O-acyltransferase 1 (DGAT1)

## Linked pathways
Glycolysis via Dihydroxyacetone phosphate

## References
PMID 18238778, PMID 21873652, PMID 16214399, PMID 8944226, PMID 24549054, PMID 7772607, PMID 14702039, PMID 17974005

Pathway: De Novo Triacylglycerol Biosynthesis TG(24:0/20:0/20:5(5Z,8Z,11Z,14Z,17Z)) (SMP0020174, PW021049)